A KEGG organism pathway
Organism: Burkholderia cenocepacia DWS 37E-2 (Prokaryotes > Bacteria > Betaproteobacteria > Burkholderia)
The steps and any description are KEGG's general ones. This genome's genes are matched to them by orthology.
Only part of this genome's gene assignments is listed here.

Reaction sequence 1 (genes listed for only part of it)
1. Pyruvate => (R)-2-Methylmalate. Reaction R07399.
2. (R)-2-Methylmalate <=> 2-Methylmaleate. (R)-2-Methylmalate <=> 2-Methylmaleate + H2O (R03896, EC 4.2.1.35). Catalysed by 3-isopropylmalate/(R)-2-methylmalate dehydratase large subunit: leuC (DM40_3953); 3-isopropylmalate/(R)-2-methylmalate dehydratase small subunit: leuD (DM40_3954).
3. 2-Methylmaleate <=> D-erythro-3-Methylmalate. 2-Methylmaleate + H2O <=> D-erythro-3-Methylmalate (R03898, EC 4.2.1.35). Catalysed by 3-isopropylmalate/(R)-2-methylmalate dehydratase large subunit: leuC; 3-isopropylmalate/(R)-2-methylmalate dehydratase small subunit: leuD.
4. D-erythro-3-Methylmalate <=> 2-Oxobutanoate. 2-Oxobutanoate + CO2 + NADH + H+ <=> D-erythro-3-Methylmalate + NAD+ (R00994, EC 1.1.1.85). Catalysed by 3-isopropylmalate dehydrogenase: leuB (DM40_3955).

Further reactions
- Pyruvate => (S)-2-Acetolactate. (S)-2-Acetolactate + CO2 <=> 2 Pyruvate (R00226, EC 2.2.1.6). Catalysed by acetolactate synthase I/II/III large subunit: ilvB (DM40_2915), DM40_3789, DM40_4674, DM40_913; acetolactate synthase I/III small subunit: ilvN (DM40_2914).
- Itaconate <=> Itaconyl-CoA. ATP + Itaconate + CoA <=> ADP + Orthophosphate + Itaconyl-CoA (R02404, EC 6.2.1.5). Catalysed by succinyl-CoA synthetase alpha subunit: sucD (DM40_274); succinyl-CoA synthetase beta subunit: sucC (DM40_275).
- Itaconyl-CoA <=> Itaconate. Succinyl-CoA + Itaconate <=> Succinate + Itaconyl-CoA (R02407, EC 2.8.3.-). Catalysed by itaconate CoA-transferase: DM40_5519.
- (S)-2-Methylmalate <=> (3S)-Citramalyl-CoA. Succinyl-CoA + (S)-2-Methylmalate <=> Succinate + (3S)-Citramalyl-CoA (R03154, EC 2.8.3.22). Catalysed by itaconate CoA-transferase: DM40_5519.

The pathway described above: C5-Branched dibasic acid metabolism - Burkholderia cenocepacia DWS 37E-2
KEGG pathway bcew00660
Class: Metabolism > Carbohydrate metabolism
